One subsystem of Path2Models BMID000000140793, a genome-scale metabolic model of Methylibium petroleiphilum (strain PM1): 4 reactions and 2 genes.
The model assigns no subsystems; reactions are grouped by the KEGG pathway of their KEGG reaction, so a group may be only a fragment of its pathway. Arrows are two-way because the pipeline did not curate directions.

1. R05657, EC 2.1.1.-
   1-phenanthrol + CH3-R ⇌ L-argininium(1+) + 1-methoxyphenanthrene  (intracellular)
   Genes: Mpe_A3223

2. R09180, EC 2.1.1.-
   CH3-R + 1-Hydroxy-6-methoxypyrene ⇌ 1,6-Dimethoxypyrene + L-argininium(1+)  (intracellular)
   Genes: Mpe_A3223

3. R09177, EC 2.1.1.-
   H(+) + S-adenosyl-L-homocysteine + 1-Methoxypyrene ⇌ S-adenosyl-L-methionine + 1-Hydroxypyrene  (intracellular)
   Genes: Mpe_A3223

4. Phthalate,NADH:oxygen oxidoreductase (4,5-hydroxylating), EC 1.14.12.7
   H(+) + NADH(2-) + phthalate(2-) + dioxygen ⇌ cis-4,5-dihydroxycyclohexa-2,6-diene-1,2-dicarboxylate(2-) + NAD(+)  (intracellular)
   Genes: MetaCyc_GHBE_4454_MONOMER

Genes: Mpe_A3223, MetaCyc_GHBE_4454_MONOMER

Subsystem: Polycyclic aromatic hydrocarbon degradation